# Metabolic pathways - Leptolyngbya sp. NIES-3755 (part 7 of 7)
KEGG pathway len01100
Organism: Leptolyngbya sp. NIES-3755 (Prokaryotes > Bacteria > Cyanobacteriota > Leptolyngbya)
The steps and any description are KEGG's general ones. This genome's genes are matched to them by orthology.

## Further reactions
  L-Glutamate 5-semialdehyde <=> L-Glutamate. L-Glutamate 5-semialdehyde + NAD+ + H2O <=> L-Glutamate + NADH + H+ (R00245, EC 1.2.1.88). Catalysed by RHH-type transcriptional regulator, proline utilization regulon repressor / proline dehydrogenase / delta 1-pyrroline-5-carboxylate dehydrogenase: LEP3755_09400.
  3'-Phosphoadenylyl sulfate <=> Adenylyl sulfate. 3'-Phosphoadenylyl sulfate + H2O <=> Adenylyl sulfate + Orthophosphate (R00508, EC 3.1.3.7). Catalysed by 3'(2'), 5'-bisphosphate nucleotidase: LEP3755_03580, LEP3755_05760, LEP3755_27180.
  UDP-L-arabinose <=> UDP-L-arabinofuranose (R09009, EC 5.4.99.9). Catalysed by UDP-galactopyranose mutase: LEP3755_58030.
  Raffinose <=> Melibiose. Raffinose + H2O <=> Melibiose + D-Fructose (R02410, EC 3.2.1.26). Catalysed by beta-fructofuranosidase: LEP3755_57670.
  Stachyose <=> D-Gal alpha 1->6D-Gal alpha 1->6D-Glucose. Stachyose + H2O <=> D-Gal alpha 1->6D-Gal alpha 1->6D-Glucose + D-Fructose (R03635, EC 3.2.1.26). Catalysed by beta-fructofuranosidase: LEP3755_57670.
  sn-Glycerol 3-phosphate <=> Glycerone phosphate. sn-Glycerol 3-phosphate + NAD+ <=> Glycerone phosphate + NADH + H+ (R00842, EC 1.1.1.94). Catalysed by glycerol-3-phosphate dehydrogenase (NAD(P)+): LEP3755_21240.
  sn-Glycerol 3-phosphate <=> Glycerone phosphate. sn-Glycerol 3-phosphate + NADP+ <=> Glycerone phosphate + NADPH + H+ (R00844, EC 1.1.1.94). Catalysed by glycerol-3-phosphate dehydrogenase (NAD(P)+): LEP3755_21240.
  sn-Glycerol 3-phosphate <=> Glycerol. ATP + Glycerol <=> ADP + sn-Glycerol 3-phosphate (R00847, EC 2.7.1.30). Catalysed by glycerol kinase: LEP3755_03750.
  sn-Glycerol 3-phosphate <=> 1-Acyl-sn-glycerol 3-phosphate. Acyl phosphate + sn-Glycerol 3-phosphate <=> 1-Acyl-sn-glycerol 3-phosphate + Orthophosphate (R12241, EC 2.3.1.275). Catalysed by acyl phosphate:glycerol-3-phosphate acyltransferase: LEP3755_20010.
  1,2-Diacyl-sn-glycerol <=> Phosphatidate. ATP + 1,2-Diacyl-sn-glycerol <=> ADP + Phosphatidate (R02240, EC 2.7.1.107). Catalysed by diacylglycerol kinase (ATP): LEP3755_46800.
  1,2-Diacyl-sn-glycerol <=> 3-D-Glucosyl-1,2-diacylglycerol. UDP-glucose + 1,2-Diacyl-sn-glycerol <=> UDP + 3-D-Glucosyl-1,2-diacylglycerol (R02689, EC 2.4.1.336). Catalysed by 1,2-diacylglycerol 3-beta-glucosyltransferase: LEP3755_30910.
  3-D-Glucosyl-1,2-diacylglycerol <=> 1,2-Diacyl-3-beta-D-galactosyl-sn-glycerol (R11080, EC 5.1.3.34). Catalysed by monoglucosyldiacylglycerol epimerase: LEP3755_00970.
  N-Acetyl-D-glucosamine 6-phosphate <=> D-Glucosamine 6-phosphate. N-Acetyl-D-glucosamine 6-phosphate + H2O <=> D-Glucosamine 6-phosphate + Acetate (R02059, EC 3.5.1.25). Catalysed by N-acetylglucosamine-6-phosphate deacetylase: LEP3755_51260.
  N-Acetyl-D-glucosamine 6-phosphate <=> N-Acetyl-D-mannosamine 6-phosphate (R02087, EC 5.1.3.9). Catalysed by N-acylglucosamine-6-phosphate 2-epimerase: LEP3755_23670.
  N-Acetyl-D-glucosamine 6-phosphate <=> N-Acetylmuramic acid 6-phosphate. (R)-Lactate + N-Acetyl-D-glucosamine 6-phosphate <=> N-Acetylmuramic acid 6-phosphate + H2O (R08555, EC 4.2.1.126). Catalysed by N-acetylmuramic acid 6-phosphate etherase: LEP3755_43400.
  CDP-diacylglycerol <=> Phosphatidylglycerophosphate. CDP-diacylglycerol + sn-Glycerol 3-phosphate <=> CMP + Phosphatidylglycerophosphate (R01801, EC 2.7.8.5). Catalysed by CDP-diacylglycerol---glycerol-3-phosphate 3-phosphatidyltransferase: LEP3755_20000, LEP3755_50200.
  Cardiolipin <=> Phosphatidylglycerol. 2 Phosphatidylglycerol <=> Cardiolipin + Glycerol (R07390, EC 2.7.8.-). Catalysed by cardiolipin synthase A/B: LEP3755_45770.
  D-Glucose 6-phosphate <=> D-Glucose. ATP + D-Glucose <=> ADP + D-Glucose 6-phosphate (R00299, EC 2.7.1.2). Catalysed by glucokinase: LEP3755_06640; glucokinase: LEP3755_45630.
  D-Glucose 6-phosphate <=> D-Fructose 6-phosphate (R00771, EC 5.3.1.9). Catalysed by glucose-6-phosphate isomerase: LEP3755_20950.
  Glutathione <=> Cys-Gly. Glutathione + H2O <=> Cys-Gly + L-Glutamate (R00494, EC 3.4.19.13). Catalysed by gamma-glutamyltranspeptidase / glutathione hydrolase: LEP3755_23070, LEP3755_57020, LEP3755_57030.
  Cys-Gly <=> Glycine + L-Cysteine. Cys-Gly + H2O <=> L-Cysteine + Glycine (R00899, EC 3.4.11.1, 3.4.11.2). Catalysed by leucyl aminopeptidase: LEP3755_24600; aminopeptidase N: LEP3755_23610.
  Glutathione <=> (5-L-Glutamyl)-L-amino acid. Glutathione + L-Amino acid <=> Cys-Gly + (5-L-Glutamyl)-L-amino acid (R01262, EC 2.3.2.2). Catalysed by gamma-glutamyltranspeptidase / glutathione hydrolase: LEP3755_23070, LEP3755_57020, LEP3755_57030.
  Glutathione <=> R-S-Glutathione. RX + Glutathione <=> Halide + R-S-Glutathione (R03522, EC 2.5.1.18). Catalysed by glutathione S-transferase: LEP3755_20760, LEP3755_25250, LEP3755_26190, LEP3755_28680, LEP3755_29110, LEP3755_29480, LEP3755_62040.
  R-S-Glutathione <=> R-S-Cysteinylglycine. R-S-Glutathione + H2O <=> R-S-Cysteinylglycine + L-Glutamate (R03916, EC 2.3.2.2). Catalysed by gamma-glutamyltranspeptidase / glutathione hydrolase: LEP3755_23070, LEP3755_57020, LEP3755_57030.
  R-S-Cysteinylglycine <=> S-Substituted L-cysteine. R-S-Cysteinylglycine + H2O <=> S-Substituted L-cysteine + Glycine (R04951, EC 3.4.11.1, 3.4.11.2). Catalysed by leucyl aminopeptidase: LEP3755_24600; aminopeptidase N: LEP3755_23610.
  Glutathione disulfide <=> Glutathione. 2 Glutathione + NADP+ <=> Glutathione disulfide + NADPH + H+ (R00115, EC 1.8.1.7). Catalysed by glutathione reductase (NADPH): LEP3755_40710, LEP3755_63820.
  Glutathione <=> 5-Oxoproline + Cys-Gly. Glutathione <=> Cys-Gly + 5-Oxoproline (R11861, EC 4.3.2.7). Catalysed by glutathione-specific gamma-glutamylcyclotransferase: LEP3755_32040.
  Glutathione disulfide <=> Glutathione. Hydrogen peroxide + 2 Glutathione <=> Glutathione disulfide + 2 H2O (R00274, EC 1.11.1.9). Catalysed by glutathione peroxidase: LEP3755_54150.
  Glutathione disulfide <=> Glutathione. 2 Glutathione + ROOH <=> Glutathione disulfide + H2O + ROH (R12578, EC 1.11.1.27). Catalysed by glutathione-dependent peroxiredoxin: LEP3755_56540.
  Peptide <=> L-Proline. Peptide + H2O <=> L-Proline + Peptide (R00135, EC 3.4.11.5). Catalysed by proline iminopeptidase: LEP3755_12490, LEP3755_52300.
  4-Hydroxy-2-oxoglutarate <=> Glyoxylate. 4-Hydroxy-2-oxoglutarate <=> Pyruvate + Glyoxylate (R00470, EC 4.1.3.42). Catalysed by 2-dehydro-3-deoxyphosphogluconate aldolase / (4S)-4-hydroxy-2-oxoglutarate aldolase: LEP3755_61300.
  L-Asparagine <=> L-Aspartate. L-Asparagine + H2O <=> L-Aspartate + Ammonia (R00485, EC 3.5.1.1). Catalysed by L-asparaginase: LEP3755_43590; L-asparaginase / beta-aspartyl-peptidase: LEP3755_29710.
  Formamide <=> Ammonia. Formamide + H2O <=> Formate + Ammonia (R00524, EC 3.5.1.49). Catalysed by formamidase: LEP3755_04090, LEP3755_13120.
  Nitrile <=> Ammonia. Nitrile + 2 H2O <=> Carboxylate + Ammonia (R00540, EC 3.5.5.1). Catalysed by nitrilase: LEP3755_02220.
  L-Asparagine <=> L-Aspartate. ATP + L-Aspartate + L-Glutamine + H2O <=> AMP + Diphosphate + L-Asparagine + L-Glutamate (R00578, EC 6.3.5.4). Catalysed by asparagine synthase (glutamine-hydrolysing): LEP3755_11360, LEP3755_44480.
  ITP <=> IMP. ITP + H2O <=> IMP + Diphosphate (R00720, EC 3.6.1.66). Catalysed by XTP/dITP diphosphohydrolase: LEP3755_14760.
  ITP <=> IDP. ATP + IDP <=> ADP + ITP (R00722, EC 2.7.4.6). Catalysed by nucleoside-diphosphate kinase: LEP3755_55440.
  Ethanol <=> Acetaldehyde. Ethanol + NADP+ <=> Acetaldehyde + NADPH + H+ (R00746, EC 1.1.1.2). Catalysed by alcohol dehydrogenase (NADP+): LEP3755_24590, LEP3755_35440.
  Ethanol <=> Acetaldehyde. Ethanol + NAD+ <=> Acetaldehyde + NADH + H+ (R00754, EC 1.1.1.1). Catalysed by S-(hydroxymethyl)glutathione dehydrogenase / alcohol dehydrogenase: LEP3755_10000.
  Mannitol <=> D-Fructose. Mannitol + NAD+ <=> D-Fructose + NADH + H+ (R00868, EC 1.1.1.67). Catalysed by mannitol 2-dehydrogenase: LEP3755_57970.
  D-Sorbitol <=> D-Fructose. D-Sorbitol + NAD+ <=> D-Fructose + NADH + H+ (R00875, EC 1.1.1.14). Catalysed by L-iditol 2-dehydrogenase: LEP3755_13650, LEP3755_32920.
  Dolichyl phosphate D-mannose <=> GDP-mannose + Dolichyl phosphate. GDP-mannose + Dolichyl phosphate <=> GDP + Dolichyl phosphate D-mannose (R01009, EC 2.4.1.83). Catalysed by dolichol-phosphate mannosyltransferase: LEP3755_22170, LEP3755_40930.
  D-Ribose <=> D-Ribose 5-phosphate. ATP + D-Ribose <=> ADP + D-Ribose 5-phosphate (R01051, EC 2.7.1.15). Catalysed by ribokinase: LEP3755_06810.
  ADP-ribose <=> D-Ribose 5-phosphate. ADP-ribose + H2O <=> AMP + D-Ribose 5-phosphate (R01054, EC 3.6.1.13, 3.6.1.-). Catalysed by ADP-ribose diphosphatase: LEP3755_45600.
  O-Acetyl-L-homoserine <=> L-Homocysteine. O-Acetyl-L-homoserine + Hydrogen sulfide <=> L-Homocysteine + Acetate (R01287, EC 2.5.1.49). Catalysed by O-acetylhomoserine (thiol)-lyase: LEP3755_23490.
  Acyl-[acyl-carrier protein] <=> trans-2,3-Dehydroacyl-[acyl-carrier protein]. Acyl-[acyl-carrier protein] + NADP+ <=> trans-2,3-Dehydroacyl-[acyl-carrier protein] + NADPH + H+ (R01404, EC 1.3.1.10). Catalysed by enoyl-[acyl-carrier protein] reductase I: LEP3755_58220.
  5-Methylcytosine <=> Thymine. 5-Methylcytosine + H2O <=> Thymine + Ammonia (R01411, EC 3.5.4.1). Catalysed by cytosine/creatinine deaminase: LEP3755_23220, LEP3755_50940.
  Cob(I)alamin <=> Cobamide coenzyme. ATP + Cob(I)alamin <=> Triphosphate + Cobamide coenzyme (R01492, EC 2.5.1.17). Catalysed by cob(I)alamin adenosyltransferase: LEP3755_54560; cob(I)alamin adenosyltransferase: LEP3755_50000, LEP3755_56080.
  Deoxycytidine <=> dCMP. dCMP + H2O <=> Deoxycytidine + Orthophosphate (R01664, EC 3.1.3.5). Catalysed by 5'/3'-nucleotidase: LEP3755_26120, LEP3755_26600.
  Pyridoxal <=> Pyridoxamine. Pyridoxamine + H2O + Oxygen <=> Pyridoxal + Ammonia + Hydrogen peroxide (R01710, EC 1.4.3.5). Catalysed by pyridoxamine 5'-phosphate oxidase: LEP3755_06650, LEP3755_41670.
  Pyridoxal <=> Pyridoxine. Pyridoxine + Oxygen <=> Pyridoxal + Hydrogen peroxide (R01711, EC 1.4.3.5). Catalysed by pyridoxamine 5'-phosphate oxidase: LEP3755_06650, LEP3755_41670.
  (R)-S-Lactoylglutathione <=> (R)-Lactate. (R)-S-Lactoylglutathione + H2O <=> Glutathione + (R)-Lactate (R01736, EC 3.1.2.6). Catalysed by hydroxyacylglutathione hydrolase: LEP3755_56830.
  O-Acetyl-L-homoserine <=> L-Homoserine. Acetyl-CoA + L-Homoserine <=> CoA + O-Acetyl-L-homoserine (R01776, EC 2.3.1.31). Catalysed by homoserine O-acetyltransferase/O-succinyltransferase: LEP3755_23500, LEP3755_41230.
  O-Acetyl-L-homoserine <=> L-Homocysteine. O-Acetyl-L-homoserine + Thiosulfate + Thioredoxin + H+ <=> L-Homocysteine + Sulfite + Thioredoxin disulfide + Acetate (R02026). Catalysed by O-acetylhomoserine (thiol)-lyase: LEP3755_23490.
  Nicotinamide-beta-riboside <=> Nicotinamide D-ribonucleotide. Nicotinamide D-ribonucleotide + H2O <=> Nicotinamide-beta-riboside + Orthophosphate (R02323, EC 3.1.3.5). Catalysed by 5'/3'-nucleotidase: LEP3755_26120, LEP3755_26600.
  Nicotinamide D-ribonucleotide <=> NAD+. ATP + Nicotinamide D-ribonucleotide <=> Diphosphate + NAD+ (R00137, EC 2.7.7.18). Catalysed by nicotinate-nucleotide adenylyltransferase: LEP3755_37620.
  Bilirubin <=> Biliverdin. Bilirubin + NAD+ <=> Biliverdin + NADH + H+ (R02391, EC 1.3.1.24). Catalysed by biliverdin reductase: LEP3755_11850.
  Bilirubin <=> Biliverdin. Bilirubin + NADP+ <=> Biliverdin + NADPH + H+ (R02393, EC 1.3.1.24). Catalysed by biliverdin reductase: LEP3755_11850.
  Deoxyuridine <=> dUMP. dUMP + H2O <=> Deoxyuridine + Orthophosphate (R02102, EC 3.1.3.5). Catalysed by 5'/3'-nucleotidase: LEP3755_26120, LEP3755_26600.
  (R)-S-Lactoylglutathione <=> Methylglyoxal. (R)-S-Lactoylglutathione <=> Glutathione + Methylglyoxal (R02530, EC 4.4.1.5). Catalysed by lactoylglutathione lyase: LEP3755_08930, LEP3755_41100.
  beta-D-Fructose 6-phosphate <=> alpha-D-Glucose 6-phosphate. alpha-D-Glucose 6-phosphate <=> beta-D-Fructose 6-phosphate (R02740, EC 5.3.1.9). Catalysed by glucose-6-phosphate isomerase: LEP3755_20950.
  2-Deoxy-D-ribose 5-phosphate <=> D-Glyceraldehyde 3-phosphate. 2-Deoxy-D-ribose 5-phosphate <=> D-Glyceraldehyde 3-phosphate + Acetaldehyde (R01066, EC 4.1.2.4). Catalysed by deoxyribose-phosphate aldolase: LEP3755_60230.
  2-Deoxy-D-ribose 5-phosphate <=> Deoxyribose. 2-Deoxy-D-ribose 5-phosphate + ADP <=> Deoxyribose + ATP (R02750, EC 2.7.1.15). Catalysed by ribokinase: LEP3755_06810.
  3-Oxoacyl-[acyl-carrier protein] <=> (3R)-3-Hydroxyacyl-[acyl-carrier protein]. (3R)-3-Hydroxyacyl-[acyl-carrier protein] + NADP+ <=> 3-Oxoacyl-[acyl-carrier protein] + NADPH + H+ (R02767, EC 1.1.1.100). Catalysed by 3-oxoacyl-[acyl-carrier protein] reductase: LEP3755_00200, LEP3755_13810.
  (3R)-3-Hydroxyacyl-[acyl-carrier protein] <=> trans-2,3-Dehydroacyl-[acyl-carrier protein]. (3R)-3-Hydroxyacyl-[acyl-carrier protein] <=> trans-2,3-Dehydroacyl-[acyl-carrier protein] + H2O (R10208, EC 4.2.1.59). Catalysed by 3-hydroxyacyl-[acyl-carrier-protein] dehydratase: LEP3755_29850.
  UDP-N-acetylmuramoyl-L-alanine <=> UDP-N-acetylmuramoyl-L-alanyl-D-glutamate. ATP + UDP-N-acetylmuramoyl-L-alanine + D-Glutamate <=> ADP + Orthophosphate + UDP-N-acetylmuramoyl-L-alanyl-D-glutamate (R02783, EC 6.3.2.9). Catalysed by UDP-N-acetylmuramoylalanine--D-glutamate ligase: LEP3755_00090.
  UDP-N-acetylmuramoyl-L-alanyl-gamma-D-glutamyl-L-lysine <=> UDPMurNAc(oyl-L-Ala-D-gamma-Glu-L-Lys-D-Ala-D-Ala). ATP + UDP-N-acetylmuramoyl-L-alanyl-gamma-D-glutamyl-L-lysine + D-Alanyl-D-alanine <=> ADP + Orthophosphate + UDPMurNAc(oyl-L-Ala-D-gamma-Glu-L-Lys-D-Ala-D-Ala) (R04573, EC 6.3.2.10). Catalysed by UDP-N-acetylmuramoyl-tripeptide--D-alanyl-D-alanine ligase: LEP3755_31250.
  UDPMurNAc(oyl-L-Ala-D-gamma-Glu-L-Lys-D-Ala-D-Ala) <=> MurAc(oyl-L-Ala-D-gamma-Glu-L-Lys-D-Ala-D-Ala)-diphospho-undecaprenol. UDPMurNAc(oyl-L-Ala-D-gamma-Glu-L-Lys-D-Ala-D-Ala) + di-trans,poly-cis-Undecaprenyl phosphate <=> UMP + MurAc(oyl-L-Ala-D-gamma-Glu-L-Lys-D-Ala-D-Ala)-diphospho-undecaprenol (R05629, EC 2.7.8.13). Catalysed by phospho-N-acetylmuramoyl-pentapeptide-transferase: LEP3755_37140.
  MurAc(oyl-L-Ala-D-gamma-Glu-L-Lys-D-Ala-D-Ala)-diphospho-undecaprenol <=> Undecaprenyl-diphospho-N-acetylmuramoyl-(N-acetylglucosamine)-L-alanyl-gamma-D-glutamyl-L-lysyl-D-alanyl-D-alanine. MurAc(oyl-L-Ala-D-gamma-Glu-L-Lys-D-Ala-D-Ala)-diphospho-undecaprenol + UDP-N-acetyl-alpha-D-glucosamine <=> Undecaprenyl-diphospho-N-acetylmuramoyl-(N-acetylglucosamine)-L-alanyl-gamma-D-glutamyl-L-lysyl-D-alanyl-D-alanine + UDP (R05662, EC 2.4.1.227). Catalysed by UDP-N-acetylglucosamine--N-acetylmuramyl-(pentapeptide) pyrophosphoryl-undecaprenol N-acetylglucosamine transferase: LEP3755_13280.
  XTP <=> Xanthosine 5'-phosphate. XTP + H2O <=> Xanthosine 5'-phosphate + Diphosphate (R02720, EC 3.6.1.66). Catalysed by XTP/dITP diphosphohydrolase: LEP3755_14760.
  Pantetheine <=> Pantetheine 4'-phosphate. ATP + Pantetheine <=> ADP + Pantetheine 4'-phosphate (R02971, EC 2.7.1.33). Catalysed by type III pantothenate kinase: LEP3755_00880.
  UDP-N-acetylmuramoyl-L-alanine <=> UDP-N-acetylmuramate. ATP + UDP-N-acetylmuramate + L-Alanine <=> ADP + Orthophosphate + UDP-N-acetylmuramoyl-L-alanine (R03193, EC 6.3.2.8). Catalysed by UDP-N-acetylmuramate--alanine ligase: LEP3755_20850.
  3'-AMP <=> Adenosine. 3'-AMP + H2O <=> Adenosine + Orthophosphate (R01562, EC 3.1.3.6). Catalysed by 5'/3'-nucleotidase: LEP3755_26120, LEP3755_26600.
  3'-UMP <=> Uridine. 3'-UMP + H2O <=> Uridine + Orthophosphate (R01877, EC 3.1.3.6). Catalysed by 5'/3'-nucleotidase: LEP3755_26120, LEP3755_26600.
  Cyanate <=> Carbamate. Cyanate + H+ + HCO3- <=> CO2 + Carbamate (R03546, EC 4.2.1.104). Catalysed by cyanate lyase: LEP3755_51400.
  Carbamate <=> Carbamoyl phosphate. ATP + Carbamate <=> ADP + Carbamoyl phosphate (R01395, EC 6.3.5.5). Catalysed by carbamoyl-phosphate synthase large subunit: LEP3755_45430; carbamoyl-phosphate synthase small subunit: LEP3755_09540.
  L-Selenocysteine <=> L-Alanine + Hydrogen selenide. L-Selenocysteine + Reduced acceptor <=> Hydrogen selenide + L-Alanine + Acceptor (R03599, EC 4.4.1.16). Catalysed by cysteine desulfurase / selenocysteine lyase: LEP3755_16690.
  Phylloquinone <=> Phylloquinol. Phylloquinone + NADH + H+ <=> Phylloquinol + NAD+ (R03816, EC 1.6.5.2). Catalysed by NAD(P)H dehydrogenase (quinone): LEP3755_59250; NAD(P)H dehydrogenase (quinone): LEP3755_51050.
  Glutaminyl-tRNA <=> L-Glutamyl-tRNA(Gln). Glutaminyl-tRNA + L-Glutamate + Orthophosphate + ADP <=> L-Glutamyl-tRNA(Gln) + L-Glutamine + ATP + H2O (R03905, EC 6.3.5.7). Catalysed by aspartyl-tRNA(Asn)/glutamyl-tRNA(Gln) amidotransferase subunit A: LEP3755_33540; aspartyl-tRNA(Asn)/glutamyl-tRNA(Gln) amidotransferase subunit B: LEP3755_17880; aspartyl-tRNA(Asn)/glutamyl-tRNA(Gln) amidotransferase subunit C: LEP3755_39990.
  3'-CMP <=> Cytidine. 3'-CMP + H2O <=> Cytidine + Orthophosphate (R02370, EC 3.1.3.6). Catalysed by 5'/3'-nucleotidase: LEP3755_26120, LEP3755_26600.
  Selenohomocysteine <=> L-Selenomethionine. Selenohomocysteine + 5-Methyltetrahydropteroyltri-L-glutamate <=> L-Selenomethionine + Tetrahydropteroyltri-L-glutamate (R09365, EC 2.1.1.13). Catalysed by 5-methyltetrahydrofolate--homocysteine methyltransferase: LEP3755_18470.
  L-Selenomethionine <=> Selenomethionyl-tRNA(Met). ATP + L-Selenomethionine + tRNA(Met) <=> AMP + Diphosphate + Selenomethionyl-tRNA(Met) (R04773, EC 6.1.1.10). Catalysed by methionyl-tRNA synthetase: LEP3755_61190.
  Guanosine 3'-phosphate <=> Guanosine. Guanosine 3'-phosphate + H2O <=> Guanosine + Orthophosphate (R02148, EC 3.1.3.6). Catalysed by 5'/3'-nucleotidase: LEP3755_26120, LEP3755_26600.
  trans-3-Chloroallyl aldehyde <=> trans-3-Chloro-2-propene-1-ol. trans-3-Chloro-2-propene-1-ol + NAD+ <=> trans-3-Chloroallyl aldehyde + NADH + H+ (R05233, EC 1.1.1.1). Catalysed by S-(hydroxymethyl)glutathione dehydrogenase / alcohol dehydrogenase: LEP3755_10000.
  cis-3-Chloroallyl aldehyde <=> cis-3-Chloro-2-propene-1-ol. cis-3-Chloro-2-propene-1-ol + NAD+ <=> cis-3-Chloroallyl aldehyde + NADH + H+ (R05234, EC 1.1.1.1). Catalysed by S-(hydroxymethyl)glutathione dehydrogenase / alcohol dehydrogenase: LEP3755_10000.
  cis-2-Chloro-4-carboxymethylenebut-2-en-1,4-olide <=> 2-Chloromaleylacetate. cis-2-Chloro-4-carboxymethylenebut-2-en-1,4-olide + H2O <=> 2-Chloromaleylacetate (R05511, EC 3.1.1.45). Catalysed by carboxymethylenebutenolidase: LEP3755_23690, LEP3755_59270.
  1-Carboxybiuret <=> Urea-1,3-dicarboxylate. 1-Carboxybiuret + H2O <=> Urea-1,3-dicarboxylate + Ammonia (R12333, EC 3.5.1.131). Catalysed by 1-carboxybiuret hydrolase: LEP3755_41510.
  Biuret <=> Urea-1-carboxylate. Biuret + H2O <=> Urea-1-carboxylate + Ammonia (R05563, EC 3.5.1.84). Catalysed by biuret amidohydrolase: LEP3755_13110, LEP3755_21450, LEP3755_35100.
  Cobalt-precorrin 3 <=> Cobalt-precorrin 4. Cobalt-precorrin 3 + S-Adenosyl-L-methionine <=> Cobalt-precorrin 4 + S-Adenosyl-L-homocysteine (R05809, EC 2.1.1.131). Catalysed by cobalt-precorrin 5A hydrolase / cobalt-factor III methyltransferase / precorrin-3B C17-methyltransferase: LEP3755_49190.
  (R)-Lipoate <=> Lipoyl-AMP. ATP + (R)-Lipoate <=> Diphosphate + Lipoyl-AMP (R07770, EC 6.3.1.20). Catalysed by lipoate---protein ligase: LEP3755_46140.
  4-Fluoromuconolactone <=> 2-Maleylacetate. 4-Fluoromuconolactone + H2O <=> 2-Maleylacetate + Hydrofluoric acid (R08121, EC 3.1.1.45). Catalysed by carboxymethylenebutenolidase: LEP3755_23690, LEP3755_59270.
  Chlorophyll b <=> Chlorophyllide b. Chlorophyllide b + Phytyl diphosphate <=> Chlorophyll b + Diphosphate (R09067, EC 2.5.1.62). Catalysed by chlorophyll/bacteriochlorophyll a synthase: LEP3755_21080.
  Linamarin <=> Acetone cyanohydrin. Linamarin + H2O <=> Acetone cyanohydrin + beta-D-Glucose (R10040, EC 3.2.1.21). Catalysed by beta-glucosidase: LEP3755_24770; beta-glucosidase: LEP3755_54850.
  (S)-2-Aminobutanoate <=> 2-Oxobutanoate. (S)-2-Aminobutanoate + 2-Oxoglutarate <=> 2-Oxobutanoate + L-Glutamate (R10991, EC 2.6.1.42). Catalysed by branched-chain amino acid aminotransferase: LEP3755_08730, LEP3755_58350.
  gamma-L-Glutamyl-L-2-aminobutyrate <=> Ophthalmate. ATP + gamma-L-Glutamyl-L-2-aminobutyrate + Glycine <=> ADP + Orthophosphate + Ophthalmate (R10994, EC 6.3.2.3). Catalysed by glutathione synthase: LEP3755_51130.
  (R)-Lipoate <=> Enzyme N6-(lipoyl)lysine. ATP + (R)-Lipoate + [Lipoyl-carrier protein]-L-lysine <=> Protein N6-(lipoyl)lysine + AMP + Diphosphate (R11143, EC 6.3.1.20). Catalysed by lipoate---protein ligase: LEP3755_46140.
  Acyl-[acyl-carrier protein] <=> Acyl phosphate. Acyl-[acyl-carrier protein] + Orthophosphate <=> Acyl phosphate + Acyl-carrier protein (R12240, EC 2.3.1.274). Catalysed by phosphate acyltransferase: LEP3755_48780.
  (R)-Lipoate <=> Lipoylprotein. ATP + (R)-Lipoate + Glycine cleavage system H <=> Lipoylprotein + AMP + Diphosphate (R12433, EC 6.3.1.20). Catalysed by lipoate---protein ligase: LEP3755_46140.
  Dihydrolipoate <=> Dihydrolipoyl-AMP. ATP + Dihydrolipoate <=> Dihydrolipoyl-AMP + Diphosphate (R12434). Catalysed by lipoate---protein ligase: LEP3755_46140.
  Daidzin <=> Daidzein. Daidzin + H2O <=> Daidzein + beta-D-Glucose (R13051, EC 3.2.1.21). Catalysed by beta-glucosidase: LEP3755_24770; beta-glucosidase: LEP3755_54850.
  Acyl-[acyl-carrier protein] + Malonyl-[acyl-carrier protein] <=> 3-Oxoacyl-[acyl-carrier protein] + CO2 + Acyl-carrier protein (R02768, EC 2.3.1.179). Catalysed by 3-oxoacyl-[acyl-carrier-protein] synthase II: LEP3755_08360, LEP3755_10920.

## Other genes on the map
  LEP3755_05240: allophycocyanin alpha subunit [K02092]
  LEP3755_59030: allophycocyanin alpha chain 2 [K02092]
  LEP3755_05230: allophycocyanin, beta subunit [K02093]
  LEP3755_05220: phycobilisome small core linker polypeptide ApcC [K02094]
  LEP3755_51350: phycobilisome protein [K02095]
  LEP3755_08490: phycobilisome core-membrane linker protein [K02096]
  LEP3755_00540: allophycocyanin subunit beta [K02097]
  LEP3755_38410: F0F1 ATP synthase subunit A [K02108]
  LEP3755_38430: ATP synthase subunit b [K02109]
  LEP3755_38440: H+transporting two-sector ATPase subunit B/B' [K02109]
  LEP3755_38420: ATP synthase CF0 C subunit [K02110]
  LEP3755_38460: ATP synthase subunit alpha [K02111; EC 7.1.2.2, 7.2.2.1]
  LEP3755_21860: F0F1 ATP synthase subunit beta [K02112; EC 7.1.2.2, 7.2.2.1]
  LEP3755_38450: ATP synthase F1, delta subunit [K02113]
  LEP3755_21870: ATP synthase epsilon chain [K02114]
  LEP3755_38470: ATP synthase subunit C [K02115]
  LEP3755_36640: cytochrome c oxidase, subunit I [K02274; EC 7.1.1.9]
  LEP3755_39210: cytochrome C oxidase subunit I [K02274; EC 7.1.1.9]
  LEP3755_36650: cytochrome c oxidase subunit II [K02275; EC 7.1.1.9]
  LEP3755_39200: cytochrome c oxidase, subunit II [K02275; EC 7.1.1.9]
  LEP3755_36630: cytochrome c oxidase subunit III [K02276; EC 7.1.1.9]
  LEP3755_39220: cytochrome c oxidase subunit III CoxC [K02276; EC 7.1.1.9]
  LEP3755_55210: phycocyanin alpha subunit [K02284]
  LEP3755_55200: phycocyanin beta subunit [K02285]
  LEP3755_55220: phycobilisome rod linker polypeptide [K02286]
  LEP3755_55230: phycocyanin-associated 7.8kDa rod linker protein [K02287]
  LEP3755_55240: phycocyanobilin lyase alpha subunit CpcE [K02288; EC 4.4.1.32]
  LEP3755_55250: phycocyanobilin lyase beta subunit CpcF [K02289; EC 4.4.1.32]
  LEP3755_55260: phycobilisome 31kDa rod-core linker polypeptide [K02290]
  LEP3755_55270: phycobilisome 29kDa rod-core linker polypeptide [K02290]
  LEP3755_55280: phycobilisome linker polypeptide [K02290]
  LEP3755_20270: apocytochrome f [K02634]
  LEP3755_16840: cytochrome b6 [K02635]
  LEP3755_22580: cytochrome b/b6 domain-containing protein [K02635]
  LEP3755_16830: cytochrome b6-f complex subunit IV [K02637]
  LEP3755_27350: plastocyanin [K02638]
  LEP3755_10480: 2Fe-2S ferredoxin [K02639]
  LEP3755_14470: ferredoxin [K02639]
  LEP3755_52310: ferredoxin-1 [K02639]
  LEP3755_41450: cytochrome b6/f complex subunit 5 [K02640]
  LEP3755_22940: ferredoxin-NADP+ oxidoreductase [K02641; EC 1.18.1.2]
  LEP3755_10060: cytochrome b6-f complex subunit 6 [K02642]
  LEP3755_05830: PetM of cytochrome b6f complex subunit 7 [K02643]
  LEP3755_02820: photosystem I protein PsaD [K02692]
  LEP3755_40850: photosystem I reaction center subunit IV [K02693]
  LEP3755_50400: photosystem I reaction center protein PsaF, subunit III [K02694]
  LEP3755_41300: photosystem I reaction center subunit VIII [K02696]
  LEP3755_50410: photosystem I reaction center subunit IX [K02697]
  LEP3755_09970: photosystem I reaction center subunit PsaK [K02698]
  LEP3755_39670: photosystem I reaction center subunit PsaK 2 [K02698]
  LEP3755_41500: photosystem I reaction center subunit X [K02698]
  LEP3755_37290: photosystem I reaction center protein subunit XI [K02699]
  LEP3755_61820: photosystem I reaction center protein subunit XI [K02699]
  LEP3755_24180: photosystem I reaction center subunit XII [K02700]
  LEP3755_26780: photosystem II protein [K02704]
  LEP3755_10960: photosystem II 44 kDa subunit reaction center protein [K02705]
  LEP3755_41340: cytochrome b559 subunit alpha [K02707]
  LEP3755_41330: cytochrome b559 beta subunit [K02708]
  LEP3755_01310: photosystem II PsbH protein, PSII-H [K02709]
  LEP3755_41310: photosystem II PsbJ protein [K02711]
  LEP3755_62060: photosystem II 4 kDa reaction center component [K02712]
  LEP3755_41320: photosystem II PsbL protein [K02713]
  LEP3755_26760: photosystem II reaction center protein PsbM [K02714]
  LEP3755_26740: photosystem II manganese-stabilizing protein PsbO [K02716]
  LEP3755_30310: PsbP [K02717]
  LEP3755_26790: photosystem II PsbTc protein [K02718]
  LEP3755_18860: photosystem II complex extrinsic protein U [K02719]
  LEP3755_27330: cytochrome c550 [K02720]
  LEP3755_27340: cytochrome c-550-like protein [K02720]
  LEP3755_56970: photosystem II protein PsbX [K02722]
  LEP3755_19610: photosystem II protein Y [K02723]
  LEP3755_16030: photosystem II Psb27 protein [K02724]
  LEP3755_17120: penicillin-binding protein dimerisation domain family protein [K03587; EC 3.4.16.4]
  LEP3755_41140: FAD-dependent pyridine nucleotide-disulfide oxidoreductase [K03885; EC 1.6.5.9]
  LEP3755_08790: penicillin-binding protein, 1A family [K05366; EC 2.4.99.28, 3.4.16.4]
  LEP3755_08960: 1A family penicillin-binding protein [K05366; EC 2.4.99.28, 3.4.16.4]
  LEP3755_56680: penicillin-binding protein [K05515; EC 3.4.16.4]
  LEP3755_65080: penicillin-binding protein 2 [K05515; EC 3.4.16.4]
  LEP3755_07420: D-alanyl-D-alanine carboxypeptidase/D-alanyl-D-alanine-endopeptidase [K07259; EC 3.4.16.4, 3.4.21.-]
  LEP3755_55460: D-alanyl-D-alanine carboxypeptidase, putative [K07259; EC 3.4.16.4, 3.4.21.-]
  LEP3755_56420: D-alanyl-D-alanine carboxypeptidase/D-alanyl-D-alanine-endopeptidase [K07259; EC 3.4.16.4, 3.4.21.-]
  LEP3755_55630: peptidase M15B and M15C DD-carboxypeptidase VanY/endolysin [K07260; EC 3.4.17.14]
  LEP3755_31580: photosystem II 11 kD protein [K08902]
  LEP3755_09830: photosystem II reaction center Psb28 protein [K08903]
  LEP3755_27360: cytochrome c6 [K08906]
  LEP3755_31220: cytochrome C class I [K08906]
  LEP3755_39740: cytochrome c6 [K08906]

## Modules complete in this genome
  Lysine biosynthesis, DAP aminotransferase pathway, aspartate => lysine (M00527)
  Tocopherol/tocotorienol biosynthesis, homogentisate + phytyl/geranylgeranyl-PP => tocopherol/tocotorienol (M00112)
  Valine/isoleucine biosynthesis, pyruvate => valine / 2-oxobutanoate => isoleucine (M00019)
  Cysteine biosynthesis, serine => cysteine (M00021)
  Tryptophan biosynthesis, chorismate => tryptophan (M00023)
  C10-C20 isoprenoid biosynthesis, bacteria (M00364)
  Ornithine biosynthesis, glutamate => ornithine (M00028)
  De novo purine biosynthesis, PRPP + glutamine => IMP (M00048)
  Adenine ribonucleotide biosynthesis, IMP => ADP,ATP (M00049)
  Guanine ribonucleotide biosynthesis, IMP => GDP,GTP (M00050)
  Pyrimidine ribonucleotide biosynthesis, UMP => UDP/UTP,CDP/CTP (M00052)
  beta-Oxidation, acyl-CoA synthesis (M00086)
  CMP-KDO biosynthesis, ribulose-5P => CMP-KDO (M00063)
  NAD(P)H:quinone oxidoreductase, chloroplasts and cyanobacteria (M00145)
  Citrate cycle, first carbon oxidation, oxaloacetate => 2-oxoglutarate (M00010)
  Glycolysis, core module involving three-carbon compounds (M00002)
  Pentose phosphate pathway (Pentose phosphate cycle) (M00004)
  PRPP biosynthesis, ribose-5P => PRPP (M00005)
  Pentose phosphate pathway, oxidative phase, glucose-6P => ribulose-5P (M00006)
  Glycolysis (Embden-Meyerhof pathway), glucose => pyruvate (M00001)
  NAD biosynthesis, aspartate => quinolinate => NAD (M00115)
  Pentose phosphate pathway, non-oxidative phase, fructose-6P => ribose-5P (M00007)
  Proline biosynthesis, glutamate => proline (M00015)
  Threonine biosynthesis, aspartate => homoserine => threonine (M00018)
  Coenzyme A biosynthesis, pantothenate => CoA (M00120)
  Heme biosynthesis, plants and bacteria, glutamate => heme (M00121)
  Biotin biosynthesis, pimeloyl-ACP/CoA => biotin (M00123)
  C5 isoprenoid biosynthesis, non-mevalonate pathway (M00096)
  Lycopene biosynthesis, geranylgeranyl-PP => lycopene (M00097)
  Acylglycerol degradation (M00098)
  Assimilatory sulfate reduction, sulfate => H2S (M00176)
  Cytochrome c oxidase, prokaryotes (M00155)
  UDP-Glc biosynthesis, Glc => UDP-Glc (M00549)
  Glycine cleavage system (M00621)
  Assimilatory nitrate reduction, nitrate => ammonia (M00531)
  UDP-Gal biosynthesis, Gal => UDP-Gal (M00554)
  Trehalose biosynthesis, D-glucose-1P => trehalose (M00565)
  Isoleucine biosynthesis, threonine => 2-oxobutanoate => isoleucine (M00570)
  F-type ATPase, prokaryotes and chloroplasts (M00157)
  Leucine biosynthesis, 2-oxoisovalerate => 2-oxoisocaproate (M00432)
  Fatty acid biosynthesis, initiation (M00082)
  Fatty acid biosynthesis, elongation (M00083)
  Photosystem II (M00161)
  CAM (Crassulacean acid metabolism), dark (M00168)
  Pyruvate oxidation, pyruvate => acetyl-CoA (M00307)
  Photosystem I (M00163)
  Reductive pentose phosphate cycle (Calvin cycle) (M00165)
  Arginine biosynthesis, ornithine => arginine (M00844)
  dTDP-L-Rha biosynthesis, Glc-1P => dTDP-L-Rha (M00793)
  Glycogen biosynthesis, glucose-1P => glycogen/starch (M00854)
  Lipoic acid biosynthesis, plants and bacteria, octanoyl-ACP => dihydrolipoyl-E2/H (M00881)
  Molybdenum cofactor biosynthesis, GTP => molybdenum cofactor (M00880)
  Proline degradation, proline => glutamate (M00970)
  Guanine ribonucleotide degradation, GMP => Urate (M00959)
  Phylloquinone biosynthesis, chorismate (+ phytyl-PP) => phylloquinol (M00932)
  UDP-GlcNAc biosynthesis, prokaryotes, Fru-6P => UDP-GlcNAc (M00909)
  Adenine ribonucleotide degradation, AMP => Urate (M00958)
  UDP-MurNAc biosynthesis, Fru-6P => UDP-MurNAc (M00995)
  GDP-L-Fuc biosynthesis, GDP-Man => GDP-L-Fuc (M01016)
  PreQ1 biosynthesis, GTP => 7-Aminomethyl-7-deazaguanine (M00988)
  Ornithine-ammonia cycle (M00978)
  GDP-D-Rha4N biosynthesis, Fru-6P => GDP-D-Rha4N (M01006)
  UDP-Galf biosynthesis, UDP-Glc => UDP-Galf (M01004)
  Zeaxanthin biosynthesis, lycopene => beta-carotene => zeaxanthin (M01045)
  GDP-Man biosynthesis, Fru-6P => GDP-Man (M01000)
